Path2Models BMID000000140900: Ubiquinone and other terpenoid-quinone biosynthesis
Organism: Hyphomicrobium denitrificans (strain ATCC 51888 / DSM 1869 / NCIB 11706 / TK 0415)
19 reactions and 15 genes.
The model assigns no subsystems; reactions are grouped by the KEGG pathway of their KEGG reaction, so a group may be only a fragment of its pathway. Arrows are two-way because the pipeline did not curate directions.

reaction | equation | compartment | EC | gene rule | PMID
MNXR3953_i: S-adenosyl-L-methionine:3-(all-trans-octaprenyl)benzene-1,2-diol 2-O-methyltransferase | H(+) + 2-methoxy-6-(all-trans-octaprenyl)phenol + S-adenosyl-L-homocysteine <=> S-adenosyl-L-methionine + 3-(all-trans-octaprenyl)benzene-1,2-diol | intracellular | 2.1.1.222, 2.1.1.64 | Hden_3524 or MetaCyc_GIWL_2220_MONOMER | -
MNXR15867_i: R04987 | 3-(all-trans-octaprenyl)benzene-1,2-diol + H2O + NADP(+) <=> H(+) + 2-octaprenylphenol + dioxygen + NADPH | intracellular | 1.14.13.- | Hden_3543 or MetaCyc_GIWL_3595_MONOMER | -
MNXR3978_i: 3-octaprenyl-4-hydroxybenzoate carboxy-lyase | H(+) + 4-hydroxy-3-octaprenylbenzoate <=> CO(2) + 2-octaprenylphenol | intracellular | 4.1.1.- | Hden_0564 or Hden_0565 or MetaCyc_GIWL_570_MONOMER or MetaCyc_GIWL_571_MONOMER | -
MNXR59754_i: 4-hydroxy-3-polyprenylbenzoate carboxy-lyase | H(+) + 4-Hydroxy-3-polyprenylbenzoate <=> CO(2) + 2-Polyprenylphenol | intracellular | 4.1.1.- | Hden_0564 or Hden_0565 | -
MNXR18370_i: 2-polyprenylphenol,NADPH:oxygen oxidoreductase (6-hydroxylating) | H2O + NADP(+) + 2-Polyprenyl-6-hydroxyphenol <=> H(+) + dioxygen + 2-Polyprenylphenol + NADPH | intracellular | - | Hden_3543 | -
MNXR18374_i: R08773 | H2O + 2-Polyprenyl-6-methoxy-1,4-benzoquinone <=> dioxygen + 2-Polyprenyl-6-methoxyphenol | intracellular | 1.14.13.- | Hden_1669 or Hden_3309 | -
MNXR18371_i: S-adenosyl-L-methionine:3-polyprenylcatechol 1-O-methyltransferase | H(+) + S-adenosyl-L-homocysteine + 2-Polyprenyl-6-methoxyphenol <=> S-adenosyl-L-methionine + 2-Polyprenyl-6-hydroxyphenol | intracellular | 2.1.1.222 | Hden_3524 | -
MNXR60921_i: R08781 | S-adenosyl-L-homocysteine + Ubiquinone <=> S-adenosyl-L-methionine + 2-Polyprenyl-3-methyl-5-hydroxy-6-methoxy-1,4-benzoquinone | intracellular | 2.1.1.114, 2.1.1.64 | Hden_3524 | -
MNXR59897_i: R05614 | H(+) + S-adenosyl-L-homocysteine + Ubiquinone-8 <=> S-adenosyl-L-methionine + 5-hydroxy-6-methoxy-3-methyl-2-octaprenyl-1,4-benzoquinone | intracellular | 2.1.1.64 | Hden_3524 | -
MNXR60302_i: R06859 | H(+) + Phylloquinone + S-adenosyl-L-homocysteine <=> S-adenosyl-L-methionine + demethylphylloquinone | intracellular | 2.1.1.163 | Hden_3545 | -
MNXR59755_i: S-adenosyl-L-methione:demethylmenaquinone methyltransferase | H(+) + S-adenosyl-L-homocysteine + Menaquinone <=> S-adenosyl-L-methionine + 2-Demethylmenaquinone | intracellular | 2.1.1.163 | Hden_3545 | -
MNXR60917_i: R08774 | S-adenosyl-L-homocysteine + 2-Polyprenyl-3-methyl-6-methoxy-1,4-benzoquinone <=> S-adenosyl-L-methionine + 2-Polyprenyl-6-methoxy-1,4-benzoquinone | intracellular | 2.1.1.201 | Hden_3545 | -
MNXR56039_i: methyltransferase | H(+) + S-adenosyl-L-homocysteine + 2-Octaprenyl-3-methyl-6-methoxy-1,4-benzoquinone <=> S-adenosyl-L-methionine + 6-methoxy-2-octaprenyl-1,4-benzoquinone | intracellular | 2.1.1.163, 2.1.1.201 | Hden_3545 | -
MNXR36135_i: R04989 | 2-methoxy-6-(all-trans-octaprenyl)phenol + dioxygen + NADPH <=> 6-methoxy-2-octaprenyl-1,4-benzoquinone + H2O + NADP(+) | intracellular | 1.14.13.- | Hden_1669 or Hden_3309 | -
MNXR32524_i: L-tyrosine:2-oxoglutarate aminotransferase | 2-oxoglutarate + L-tyrosine zwitterion <=> 3-(4-hydroxyphenyl)pyruvate + L-glutamate | intracellular | 2.6.1.1, 2.6.1.5, 2.6.1.57, 2.6.1.9 | Hden_2471 or Hden_2224 or Hden_2763 | -
MNXR59756_i: Polyisopentenylpyrolinate:4-hydroxybenzoate nonaprenyltransferase | H(+) + diphosphate(3-) + 4-Hydroxy-3-polyprenylbenzoate <=> 4-hydroxybenzoate + all-trans-Polyprenyl diphosphate | intracellular | 2.5.1.-, 2.5.1.39 | Hden_2584 | -
MNXR55621_i: all-trans-octaprenyl-diphosphate:4-hydroxybenzoate 3-octaprenyltransferase | 4-hydroxybenzoate + all-trans-Octaprenyl diphosphate <=> diphosphate(3-) + 4-hydroxy-3-octaprenylbenzoate | intracellular | 2.5.1.-, 2.5.1.39 | Hden_2584 | -
MNXR59898_i: R05616 | all-trans-Hexaprenyl diphosphate + 4-hydroxybenzoate <=> diphosphate(3-) + 3-hexaprenyl-4-hydroxybenzoate | intracellular | 2.5.1.-, 2.5.1.39 | - | -
MNXR58354_i: solanesyl-diphosphate:4-hydroxybenzoate nonaprenyltransferase | H(+) + diphosphate(3-) + nonaprenyl-4-hydroxybenzoate <=> 4-hydroxybenzoate + Solanesyl diphosphate | intracellular | 2.5.1.39 | - | -

Genes: Hden_3524, MetaCyc_GIWL_2220_MONOMER, Hden_3543, MetaCyc_GIWL_3595_MONOMER, Hden_0564, Hden_0565, MetaCyc_GIWL_570_MONOMER, MetaCyc_GIWL_571_MONOMER, Hden_2584, Hden_3545, Hden_1669, Hden_3309, Hden_2471, Hden_2224, Hden_2763